43131.3 (emmamglass/ProbioticsAndWomensHealth): Terpenoid backbone biosynthesis
Organism: Tissierella praeacuta
11 reactions and 11 genes.
The model file names no subsystems; reactions are grouped by the subsystem or pathway that their identifiers have in BiGG, VMH, KEGG or MetaCyc, so a group may be only a fragment of its pathway.
Gene identifiers with a prefix, such as spoa:EQM13_14540, appear to be sequence matches in KEGG and can belong to other species.

- 2-C-methyl-D-erythritol2-4-cyclodiphosphate + CMP -> 2-phospho-4--cytidine5-diphospho-2-C-methyl-D-erythritol in the cytosol. 2-C-methyl-D-erythritol 2,4-cyclodiphosphate synthase (EC 4.6.1.12), encoded by spoa:EQM13_14540.
- 4--cytidine5-diphospho-2-C-methyl-D-erythritol + ATP <-> ADP + H+ + 2-phospho-4--cytidine5-diphospho-2-C-methyl-D-erythritol in the cytosol. Cdp-Me Kinase (EC 2.7.1.148), encoded by cad:Curi_c01490.
- 2 H+ + 2-C-methyl-D-erythritol2-4-cyclodiphosphate + 2 Reducedferredoxin <-> 1-Hydroxy-2-methyl-2-butenyl 4-diphosphate + H2O + 2 Oxidizedferredoxin in the cytosol. (E)-4-hydroxy-3-methylbut-2-en-1-yl-diphosphate:oxidized ferredoxin (EC 1.17.7.1), encoded by spoa:EQM13_08640.
- NADH + H+ + 1-Hydroxy-2-methyl-2-butenyl 4-diphosphate -> H2O + NAD + DMAPP in the cytosol. (E)-4-hydroxy-3-methylbut-2-en-1-yl diphosphate reductase (EC 1.17.1.2), encoded by piv:NCTC13079_00754 or sth:STH1670.
- Isopentenyldiphosphate <-> DMAPP in the cytosol. Isopentenylpyrophosphate Isomerase (EC 5.3.3.2), encoded by spoa:EQM13_16895.
- Isopentenyldiphosphate + DMAPP -> PPi + H+ + Geranyldiphosphate in the cytosol. (2E,6E)-farnesyl diphosphate synthetase (EC 2.5.1.1), encoded by spoa:EQM13_09245.
- Geranyldiphosphate + Isopentenyldiphosphate -> Farnesyldiphosphate + PPi + H+ in the cytosol. (2E,6E)-farnesyl diphosphate synthase (EC 2.5.1.10), encoded by spoa:EQM13_09245.
- Isopentenyldiphosphate + Farnesyldiphosphate -> Geranylgeranyl diphosphate + PPi + H+ in the cytosol. Trans,Trans-Farnesyl-Diphosphate:Isopentenyl-Diphosphate Farnesyltranstransferase (EC 2.5.1.29), encoded by spoa:EQM13_09245.
- 4 Isopentenyldiphosphate + Farnesyldiphosphate -> all-trans-Heptaprenyl diphosphate + 4 PPi + 4 H+ in the cytosol. Heppp Synthase (EC 2.5.1.30), encoded by spoa:EQM13_11765 or sth:STH903.
- NADPH + H+ + 1-Hydroxy-2-methyl-2-butenyl 4-diphosphate -> H2O + NADP + Isopentenyldiphosphate in the cytosol. (E)-4-hydroxy-3-methylbut-2-en-1-yl diphosphate reductase (EC 1.17.1.2), encoded by piv:NCTC13079_00754 or sth:STH1670.
- trans,trans,cis-Geranylgeranyl diphosphate + 7 Isopentenyldiphosphate -> Bactoprenyl diphosphate + 7 PPi + 7 H+ in the cytosol. Di-Trans,Poly-Cis-Decaprenyl-Diphosphate:Isopentenyl-Diphosphate (EC 2.5.1.31), encoded by spoa:EQM13_12520 or spoa:EQM13_08625.